Cyanoamino acid metabolism in Candidatus Carsonella ruddii HT isolate Thao2000
Subsystem of Path2Models BMID000000142723, a genome-scale metabolic model of Candidatus Carsonella ruddii HT isolate Thao2000. It holds 1 reaction and 1 gene.
The model assigns no subsystems; reactions are grouped by the KEGG pathway of their KEGG reaction, so a group may be only a fragment of its pathway. Arrows are two-way because the pipeline did not curate directions.

reaction | equation | compartment | EC | gene rule | PMID
5,10-Methylenetetrahydrofolate:glycine hydroxymethyltransferase | (6R)-5,10-methylenetetrahydrofolate + H2O + glycine ⇌ L-serine + (6S)-5,6,7,8-tetrahydrofolate | intracellular | 2.1.2.1 | A355_031 | -